TBE6-bin-10_model_KBase_model (celawson87/reverseEcology): Carbon fixation in photosynthetic organisms
Organism: an organism or community that the file does not name
3 reactions and 4 genes.
The model file names no subsystems; reactions are grouped by the subsystem or pathway that their identifiers have in BiGG, VMH, KEGG or MetaCyc, so a group may be only a fragment of its pathway.

1. Sedoheptulose 1,7-bisphosphate D-glyceraldehyde-3-phosphate-lyase, EC 4.1.2.-, 4.1.2.13
   Sedoheptulose 1,7-bisphosphate <=> Glycerone-phosphate + D-Erythrose4-phosphate  (cytosol_0)
   Genes: TBE6-bin-10.genome.CDS.5182

2. D Fructose 6 phosphate D glyceraldehyde 3 phosphate glycolaldehyde transferase, EC 2.2.1.1
   D-fructose-6-phosphate + Glyceraldehyde3-phosphate <=> D-Xylulose5-phosphate + D-Erythrose4-phosphate  (cytosol_0)
   Genes: ((TBE6-bin-10.genome.CDS.5382)) or ((TBE6-bin-10.genome.CDS.5383))

3. Sedoheptulose 1,7-bisphosphate 1-phosphohydrolase, EC 3.1.3.11, 3.1.3.37
   H2O + Sedoheptulose 1,7-bisphosphate => Phosphate + Sedoheptulose7-phosphate  (cytosol_0)
   Genes: TBE6-bin-10.genome.CDS.4909

Genes: TBE6-bin-10.genome.CDS.5182, TBE6-bin-10.genome.CDS.4909, TBE6-bin-10.genome.CDS.5382, TBE6-bin-10.genome.CDS.5383